Glycine, serine and threonine metabolism in Gardnerella vaginalis
Subsystem of 2702.178 (emmamglass/Gardnerella_Pangenome), a genome-scale metabolic model of Gardnerella vaginalis. It holds 10 reactions and 13 genes.
The model file names no subsystems; reactions are grouped by the subsystem or pathway that their identifiers have in BiGG, VMH, KEGG or MetaCyc, so a group may be only a fragment of its pathway.
Identifiers like thes:FHQ07_04590 are KEGG genes, often of other species, which seem to stand in for this genome's matching genes.

1. L-O-Phosphoserine phosphohydrolase, EC 3.1.3.3
   phosphoserine + H2O => L-Serine + Phosphate  (cytosol)
   Genes: thes:FHQ07_04590 or gvh:HMPREF9231_0776

2. L-Serine Ammonia-Lyase, EC 4.2.1.13, 4.3.1.17, 4.3.1.19
   L-Serine => NH3 + Pyruvate  (cytosol)
   Genes: gvg:HMPREF0421_20456

3. Aspartate Kinase, EC 2.7.2.4
   ATP + L-Aspartate <=> 4-Phospho-L-aspartate + ADP  (cytosol)
   Genes: blo:BL0493 or gvg:HMPREF0421_20042

4. Aspartate-Semialdehyde Dehydrogenase, EC 1.2.1.11
   NADPH + H+ + 4-Phospho-L-aspartate <=> L-Aspartate4-semialdehyde + NADP + Phosphate  (cytosol)
   Genes: kci:CKCE_0405 or gvg:HMPREF0421_20040

5. Homoserine Dehydrogenase, EC 1.1.1.3
   NAD + L-Homoserine <=> NADH + H+ + L-Aspartate4-semialdehyde  (cytosol)
   Genes: gvg:HMPREF0421_20315

6. Homoserine Dehydrogenase, EC 1.1.1.3
   NADP + L-Homoserine <=> NADPH + H+ + L-Aspartate4-semialdehyde  (cytosol)
   Genes: gvg:HMPREF0421_20315

7. R09800, EC 3.5.4.44
   Ectoine + H2O <=> (2S)-2-acetamido-4-aminobutanoate  (cytosol)
   Genes: rsq:Rsph17025_3177

8. ATP:L-homoserine O-phosphotransferase, EC 2.7.1.39
   L-Homoserine + ATP => ADP + H+ + O-Phospho-L-homoserine  (cytosol)
   Genes: gvh:HMPREF9231_1240 or gvh:HMPREF9231_1047

9. O-Phospho-L-homoserine phospho-lyase (adding water), EC 4.2.3.1, 4.2.99.2
   O-Phospho-L-homoserine + H2O => L-Threonine + Phosphate  (cytosol)
   Genes: gvh:HMPREF9231_0704

10. Creatine amidinohydrolase, EC 3.5.3.3
   Creatine + H2O => Urea + Sarcosine  (cytosol)
   Genes: bph:Bphy_6284